S73_minglc_871_04-11-2021 (andreas-wagner-uzh/community-assembly-2022): Glycolysis / Gluconeogenesis
Organism: an organism or community that the file does not name
7 reactions.
The model file names no subsystems; reactions are grouped by the subsystem or pathway that their identifiers have in BiGG, VMH, KEGG or MetaCyc, so a group may be only a fragment of its pathway.

- 1,6-di-O-phosphonato-beta-D-fructofuranose <=> Glycerone-phosphate + Glyceraldehyde3-phosphate in the cytosol. 1,6-Diphosphofructose aldolase, no gene assigned.
- H2O + Glucose-1-phosphate => Phosphate + ALPHA-D-GLUCOSE in the cytosol. Glucose-1-phosphatase, no gene assigned.
- Pyruvate + TPP => CO2 + 2-Hydroxyethyl-ThPP in the cytosol. pyruvate:thiamin diphosphate acetaldehydetransferase, no gene assigned.
- 6-O-phosphonato-alpha-D-glucopyranose <=> 6-O-phosphonato-beta-D-fructofuranose in the cytosol. RXN-6182, no gene assigned.
- NADH + H+ + 1,3-Bisphospho-D-glycerate => NAD + Phosphate + Glyceraldehyde3-phosphate in the cytosol. D-Glyceraldehyde-3-phosphate:NAD+ oxidoreductase(phosphorylating), no gene assigned.
- H2O + 1,6-di-O-phosphonato-beta-D-fructofuranose => Phosphate + 6-O-phosphonato-beta-D-fructofuranose in the cytosol. D-fructose 1,6-diphosphatase, no gene assigned.
- H2O + arbt6p => Quinol + beta-D-Glucose 6-phosphate in the cytosol. Arbutin 6-phosphate glucohydrolase, no gene assigned.